MetaCyc:methylerythritol phosphate pathway II in an organism or community that the file does not name
Subsystem of Model Exported from COBRA Toolbox (emilpaulitz/PCM), a genome-scale metabolic model of an organism or community that the file does not name. It holds 8 reactions and 14 genes.

reaction | equation | compartment | EC | gene rule | PMID
1-deoxy-D-xylulose-5-phosphate_isomeroreductase | NADP+ + 2-C-Methyl-D-erythritol_4-phosphate <-> NADPH + H+, proton + 1-Deoxy-D-xylulose_5-phosphate | chloroplast | 1.1.1.267 | HHK36_015580 or lcl_JABCRI010000010.1_prot_KAF8399710.1_1079 | -
isopentenyl-diphosphate:ferredoxin oxidoreductase | 2 H+, proton + 2 Reduced ferredoxin + [PR0101] 1-Hydroxy-2-methyl-2-butenyl_4-diphosphate -> H2O, water + [PR0101] Isopentenyl_diphosphate + 2 Oxidized ferredoxin | chloroplast | 1.17.7.4 | HHK36_010058 | -
dimethylallyl diphosphate:ferredoxin oxidoreductase | 2 H+, proton + 2 Reduced ferredoxin + [PR0101] 1-Hydroxy-2-methyl-2-butenyl_4-diphosphate -> H2O, water + 2 Oxidized ferredoxin + Dimethylallyl_diphosphate | chloroplast | 1.17.7.4 | HHK36_010058 | -
1-deoxy-D-xylulose-5-phosphate_synthase | Pyruvate + H+, proton + Glyceraldehyde 3-phosphate -> CO2, carbon dioxide + 1-Deoxy-D-xylulose_5-phosphate | chloroplast | 2.2.1.7 | HHK36_003896 or HHK36_030775 or lcl_JABCRI010000020.1_prot_KAF8387946.1_378 | -
2-C-methyl-D-erythritol 4-phosphate cytidylyltransferase | Cytidine triphosphate + H+, proton + 2-C-Methyl-D-erythritol_4-phosphate <-> Diphosphate, Pyrophosphate + 4-Cytidine_5-diphospho-2-C-methyl-D-erythritol | chloroplast | 2.7.7.60 | - | -
CDP-ME_kinase | Adenosine 5-triphosphate + 4-Cytidine_5-diphospho-2-C-methyl-D-erythritol -> Adenosine 5-diphosphate + H+, proton + 2-Phospho-4-cytidine_5-diphospho-2-C-methyl-D-erythritol | chloroplast | 2.7.1.148 | HHK36_011679 | -
(E)-4-hydroxy-3-methylbut-2-enyl-diphosphate synthase | H+, proton + 2 Reduced ferredoxin + 2-C-Methyl-D-erythritol 2 4-cyclodiphosphate -> H2O, water + 2 Oxidized ferredoxin + [PR0101] 1-Hydroxy-2-methyl-2-butenyl_4-diphosphate | chloroplast | 1.17.7.1 | HHK36_010832 or lcl_JABCRI010000001.1_prot_KAF8412604.1_557 or lcl_JABCRI010000007.1_prot_KAF8402742.1_294 | -
2-Phospho-4-(cytidine 5'-diphospho)-2-C-methyl-D-erythritol CMP-lyase (cyclizing) | 2-Phospho-4-cytidine_5-diphospho-2-C-methyl-D-erythritol -> Cytidine 5-monophosphate + 2-C-Methyl-D-erythritol 2 4-cyclodiphosphate | chloroplast | 4.6.1.12 | HHK36_000150 or HHK36_026041 or lcl_JABCRI010000001.1_prot_KAF8412190.1_143 or lcl_JABCRI010000019.1_prot_KAF8389347.1_692 | -